Fatty acid synthesis in Limosilactobacillus reuteri
Subsystem of Lreu_ca_gp_standardlized (Lactobacillus_reuteri_MM41A_GEM), a genome-scale metabolic model of Limosilactobacillus reuteri. It holds 19 reactions and 4 genes.
The model file names no subsystems; reactions are grouped by the subsystem or pathway that their identifiers have in BiGG, VMH, KEGG or MetaCyc, so a group may be only a fragment of its pathway.

reaction | equation | compartment | EC | gene rule | PMID
C100SN: Fatty acid biosynthesis (n-C10:0) | Acetoacetyl-ACP + 11 H+ + 3 Malonyl-[acyl-carrier protein] + 8 NADPH -> 3 Acyl carrier protein + 3 CO2 + Decanoyl-ACP (n-C10:0ACP) + 4 H2O + 8 NADP+ | cytosol | - | G_MBLCLPDI_01084 | -
FASC120ACP: Fatty acid biosynthesis (n-C12:0) | Decanoyl-ACP (n-C10:0ACP) + 3 H+ + Malonyl-[acyl-carrier protein] + 2 NADPH -> Acyl carrier protein + CO2 + Dodecanoyl-ACP (n-C12:0ACP) + H2O + 2 NADP+ | cytosol | - | G_MBLCLPDI_01084 | -
FASC140ACP: Fatty acid biosynthesis (n-C14:0) | Dodecanoyl-ACP (n-C12:0ACP) + 3 H+ + Malonyl-[acyl-carrier protein] + 2 NADPH -> Acyl carrier protein + CO2 + H2O + Myristoyl-ACP (n-C14:0ACP) + 2 NADP+ | cytosol | - | G_MBLCLPDI_01084 | -
FASC160ACP: Fatty acid biosynthesis (n-C16:0) | 3 H+ + Malonyl-[acyl-carrier protein] + Myristoyl-ACP (n-C14:0ACP) + 2 NADPH -> Acyl carrier protein + CO2 + H2O + 2 NADP+ + Palmitoyl-ACP (n-C16:0ACP) | cytosol | - | G_MBLCLPDI_01084 | -
FASC180ACP: Fatty acid biosynthesis (n-C18:0) | 3 H+ + Malonyl-[acyl-carrier protein] + 2 NADPH + Palmitoyl-ACP (n-C16:0ACP) -> Acyl carrier protein + CO2 + H2O + 2 NADP+ + Octadecanoyl-ACP (n-C18:0ACP) | cytosol | - | G_MBLCLPDI_01084 | -
FASC181ACP: Fatty acid biosynthesis (n-C18:1) | 2 H+ + Malonyl-[acyl-carrier protein] + NADPH + Palmitoyl-ACP (n-C16:0ACP) -> Acyl carrier protein + CO2 + H2O + NADP+ + Cis-octadec-11-enoyl-[acyl-carrier protein] (n-C18:1) | cytosol | - | G_MBLCLPDI_01084 | -
KAS_HP2: KAS HP2 | 2 H+ + Malonyl-[acyl-carrier protein] + NADPH + Palmitoyl-ACP (n-C16:0ACP) -> (R)-3-Hydroxyoctadecanoyl-[acyl-carrier protein] + Acyl carrier protein + CO2 + NADP+ | cytosol | - | G_MBLCLPDI_01084 | -
FASC161ACP: Fatty acid biosynthesis (n-C16:1) | 2 H+ + Malonyl-[acyl-carrier protein] + Myristoyl-ACP (n-C14:0ACP) + NADPH -> Acyl carrier protein + CO2 + H2O + Cis-hexadec-9-enoyl-[acyl-carrier protein] (n-C16:1) + NADP+ | cytosol | - | G_MBLCLPDI_01084 | -
KAS_HP: KAS HP | 2 H+ + Malonyl-[acyl-carrier protein] + Myristoyl-ACP (n-C14:0ACP) + NADPH -> R-3-hydroxypalmitoyl-[acyl-carrier protein] + Acyl carrier protein + CO2 + NADP+ | cytosol | - | G_MBLCLPDI_01084 | -
FASC141ACP: Fatty acid biosynthesis (n-C14:1) | Dodecanoyl-ACP (n-C12:0ACP) + 2 H+ + Malonyl-[acyl-carrier protein] + NADPH -> Acyl carrier protein + CO2 + H2O + NADP+ + Cis-tetradec-7-enoyl-[acyl-carrier protein] (n-C14:1) | cytosol | - | G_MBLCLPDI_01084 | -
KAS1: B-ketoacyl synthetase (Iso-C14:0) | 14 H+ + Isobutyryl-CoA + 5 Malonyl-CoA + 10 NADPH -> 5 CO2 + 6 CoA + Fatty acid (Iso-C14:0) + 4 H2O + 10 NADP+ | cytosol | 2.3.1.41 | (G_MBLCLPDI_01077 and G_MBLCLPDI_01083 and G_MBLCLPDI_01084) or (G_MBLCLPDI_01081 and G_MBLCLPDI_01083 and G_MBLCLPDI_01084) | -
KAS11: B-ketoacyl synthetase (Iso-C17:0) | 17 H+ + Isovaleryl-CoA + 6 Malonyl-CoA + 12 NADPH -> 6 CO2 + 7 CoA + Fatty acid (Iso-C17:0) + 5 H2O + 12 NADP+ | cytosol | 2.3.1.41 | (G_MBLCLPDI_01077 and G_MBLCLPDI_01083 and G_MBLCLPDI_01084) or (G_MBLCLPDI_01081 and G_MBLCLPDI_01083 and G_MBLCLPDI_01084) | -
KAS12: B-ketoacyl synthetase (Anteiso-C17:0) | 2-Methylbutanoyl-CoA + 17 H+ + 6 Malonyl-CoA + 12 NADPH -> 6 CO2 + 7 CoA + Fatty acid (Anteiso-C17:0) + 5 H2O + 12 NADP+ | cytosol | 2.3.1.41 | (G_MBLCLPDI_01077 and G_MBLCLPDI_01083 and G_MBLCLPDI_01084) or (G_MBLCLPDI_01081 and G_MBLCLPDI_01083 and G_MBLCLPDI_01084) | -
KAS13: B-ketoacyl synthetase (octadecanoate) | Acetyl-CoA + 23 H+ + 8 Malonyl-CoA + 16 NADPH -> 8 CO2 + 9 CoA + 7 H2O + 16 NADP+ + Octadecanoate (n-C18:0) | cytosol | 2.3.1.41 | (G_MBLCLPDI_01077 and G_MBLCLPDI_01083 and G_MBLCLPDI_01084) or (G_MBLCLPDI_01081 and G_MBLCLPDI_01083 and G_MBLCLPDI_01084) | -
KAS17: B-ketoacyl synthetase (n-C18:1) | Acetyl-CoA + 22 H+ + 8 Malonyl-CoA + 15 NADPH -> 8 CO2 + 9 CoA + 7 H2O + 15 NADP+ + Octadecenoate (n-C18:1) | cytosol | - | (G_MBLCLPDI_01077 and G_MBLCLPDI_01083 and G_MBLCLPDI_01084) or (G_MBLCLPDI_01081 and G_MBLCLPDI_01083 and G_MBLCLPDI_01084) | -
KAS3: B-ketoacyl synthetase (Iso-C15:0) | 14 H+ + Isovaleryl-CoA + 5 Malonyl-CoA + 10 NADPH -> 5 CO2 + 6 CoA + Fatty acid (Iso-C15:0) + 4 H2O + 10 NADP+ | cytosol | 2.3.1.41 | (G_MBLCLPDI_01077 and G_MBLCLPDI_01083 and G_MBLCLPDI_01084) or (G_MBLCLPDI_01081 and G_MBLCLPDI_01083 and G_MBLCLPDI_01084) | -
KAS4: B-ketoacyl synthetase (Anteiso-C15:0) | 2-Methylbutanoyl-CoA + 14 H+ + 5 Malonyl-CoA + 10 NADPH -> 5 CO2 + 6 CoA + Fatty acid (Anteiso-C15:0) + 4 H2O + 10 NADP+ | cytosol | 2.3.1.41 | (G_MBLCLPDI_01077 and G_MBLCLPDI_01083 and G_MBLCLPDI_01084) or (G_MBLCLPDI_01081 and G_MBLCLPDI_01083 and G_MBLCLPDI_01084) | -
KAS6: B-ketoacyl synthetase (Iso-C16:0) | 17 H+ + Isobutyryl-CoA + 6 Malonyl-CoA + 12 NADPH -> 6 CO2 + 7 CoA + Fatty acid (iso-C16:0) + 5 H2O + 12 NADP+ | cytosol | 2.3.1.41 | (G_MBLCLPDI_01077 and G_MBLCLPDI_01083 and G_MBLCLPDI_01084) or (G_MBLCLPDI_01081 and G_MBLCLPDI_01083 and G_MBLCLPDI_01084) | -
KAS7: B-ketoacyl synthetase (n-C16:1) | Acetyl-CoA + 19 H+ + 7 Malonyl-CoA + 13 NADPH -> 7 CO2 + 8 CoA + 6 H2O + Hexadecenoate (n-C16:1) + 13 NADP+ | cytosol | - | (G_MBLCLPDI_01077 and G_MBLCLPDI_01083 and G_MBLCLPDI_01084) or (G_MBLCLPDI_01081 and G_MBLCLPDI_01083 and G_MBLCLPDI_01084) | -